formaldehyde assimilation I (serine pathway) in Isoalcanivorax pacificus
Subsystem of Alcanivorax-pacificus (paromita98/RECONSTRUCTION-OF-GENOME-SCALE-METABOLIC-MODEL), a genome-scale metabolic model of Isoalcanivorax pacificus. It holds 9 reactions and 7 genes.

1. (S)-malate:NAD+ oxidoreductase (rxn00248_c0), EC 1.1.1.37
   NAD + L-Malate <=> H+ + NADH + Oxaloacetate  (cytosol)
   Genes: NZ_CP004387_1_1940457_1939480
   KEGG R00342; MetaNetX MNXR101439

2. 2-phospho-D-glycerate hydro-lyase (phosphoenolpyruvate-forming) (rxn00459_c0), EC 4.2.1.11
   2-Phospho-D-glycerate <=> H2O + Phosphoenolpyruvate  (cytosol)
   Genes: NZ_CP004387_1_2719934_2718657
   KEGG R00658; MetaNetX MNXR97932

3. phosphate:oxaloacetate carboxy-lyase (adding phosphate;phosphoenolpyruvate-forming) (rxn00251_c0), EC 4.1.1.31
   H2O + CO2 + Phosphoenolpyruvate => Phosphate + H+ + Oxaloacetate  (cytosol)
   Genes: NZ_CP004387_1_1293260_1295914
   KEGG R00345; MetaNetX MNXR103096

4. (S)-Malate:CoA ligase (ADP-forming) (rxn00934_c0), EC 6.2.1.9
   ATP + CoA + L-Malate => Phosphate + ADP + Malyl-CoA  (cytosol)
   Genes: NZ_CP004387_1_1789479_1790621 and NZ_CP004387_1_1790645_1791502
   KEGG R01256; MetaNetX MNXR106887

5. 2,3-bisphospho-D-glycerate 2-phosphohydrolase (rxn01104_c0), EC 5.4.2.11, 3.1.3.13
   H2O + DPG => Phosphate + 2 H+ + 3-Phosphoglycerate  (cytosol)
   Genes: NZ_CP004387_1_2409126_2409860

6. 2-Phospho-D-glycerate 2,3-phosphomutase (rxn01106_c0), EC 5.4.2.11, 3.1.3.13
   2-Phospho-D-glycerate <=> 3-Phosphoglycerate  (cytosol)
   Genes: NZ_CP004387_1_2409126_2409860
   KEGG R01518; MetaNetX MNXR102547

7. 3-Phospho-D-erythronate hydro-lyase (rxn02936_c0), EC 4.2.1.11
   3-Phospho-D-erythronate <=> H2O + Phosphoenol-4-deoxy-3-tetrulosonate  (cytosol)
   Genes: NZ_CP004387_1_2719934_2718657
   KEGG R04206; MetaNetX MNXR108733

8. 5,10-Methylenetetrahydrofolate:glycine hydroxymethyltransferase (rxn00692_c0), EC 2.1.2.1
   H2O + Glycine + 5-10-Methylenetetrahydrofolate <=> L-Serine + Tetrahydrofolate  (cytosol)
   Genes: NZ_CP004387_1_3508353_3507109
   KEGG R00945; MetaNetX MNXR100142

9. 5,10-methylenetetrahydromethanopterin:glycine hydroxymethyltransferase (rxn15964_c0), EC 2.1.2.1
   L-Serine + H4MPT => H2O + Glycine + 5,10-Methylenetetrahydromethanopterin  (cytosol)
   Genes: NZ_CP004387_1_3508353_3507109